SRR9222096.asm1 (Gibbons-Lab/2021_microbiome_course_data): Riboflavin metabolism
Organism: an organism or community that the file does not name
3 reactions and 5 genes.
The model file names no subsystems; reactions are grouped by the subsystem or pathway that their identifiers have in BiGG, VMH, KEGG or MetaCyc, so a group may be only a fragment of its pathway.

1. Acid phosphatase (FMN), EC 3.1.3.102, 3.1.3.2
   FMN C17H19N4O9P + H2O => Phosphate + Riboflavin C17H20N4O6  (cytosol)
   Genes: k141_100_70 or k141_425_55 or k141_469_13

2. GTP cyclohydrolase II
   GTP + 3 H2O => 2 5 Diamino 6 hydroxy 4 5 phosphoribosylamino pyrimidine + Formate + 2 H+ + Diphosphate  (cytosol)
   Genes: k141_543_105

3. Diaminohydroxyphosphoribosylaminopyrimidine deaminase
   2 5 Diamino 6 hydroxy 4 5 phosphoribosylamino pyrimidine + H2O + H+ => 5-Amino-6-(5'-phosphoribosylamino)uracil + Ammonium  (cytosol)
   Genes: k141_73_59